# Monobactam biosynthesis - Pseudomonas sp. J380
KEGG pathway pssj00261
Organism: Pseudomonas sp. J380
Projected from a reference pathway through KEGG orthologs, so not all of it need apply to this organism.
Only part of this genome's gene assignments is listed here.
Class: Metabolism > Biosynthesis of other secondary metabolites

## Reactions
- Sulfate => Adenylyl sulfate. ATP + Sulfate <=> Diphosphate + Adenylyl sulfate (R00529, EC 2.7.7.4). Catalysed by sulfate adenylyltransferase subunit 2: cysD (FXO12_14520).
- (2S,4S)-4-Hydroxy-2,3,4,5-tetrahydrodipicolinate => 2,3,4,5-Tetrahydrodipicolinate. 2,3,4,5-Tetrahydrodipicolinate + NAD+ + H2O <=> (2S,4S)-4-Hydroxy-2,3,4,5-tetrahydrodipicolinate + NADH + H+ (R04198, EC 1.17.1.8). Catalysed by 4-hydroxy-tetrahydrodipicolinate reductase: dapB (FXO12_23385).
- (2S,4S)-4-Hydroxy-2,3,4,5-tetrahydrodipicolinate => 2,3,4,5-Tetrahydrodipicolinate. 2,3,4,5-Tetrahydrodipicolinate + NADP+ + H2O <=> (2S,4S)-4-Hydroxy-2,3,4,5-tetrahydrodipicolinate + NADPH + H+ (R04199, EC 1.17.1.8). Catalysed by 4-hydroxy-tetrahydrodipicolinate reductase: dapB.
